Organism: Bos taurus
Category: Metabolite Pathway / Metabolic
Propagated by homology from SMP0017099

Summary:
A triglyceride (TG, triacylglycerol, TAG, or triacylglyceride) is an ester derived from glycerol and three fatty acids. Triglycerides are the main constituents of body fat in humans and other animals, as well as vegetable fat. They are also present in the blood to enable the bidirectional transference of adipose fat and blood glucose from the liver, and are a major component of human skin oils. (Wikipedia) De novo biosynthesis of triglycerides is also known as the phosphatidic acid pathway, and it is mainly associated with the liver and adipose tissue. All membrane-localized enzymes are coloured dark green in the image. First, dihydroxyacetone phosphate (or glycerone phosphate) from glycolysis is used by the cytosolic enzyme glycerol-3-phosphate dehydrogenase [NAD(+)] to synthesize sn-glycerol 3-phosphate. Second, the mitochondrial outer membrane enzyme glycerol-3-phosphate acyltransferase esterifies an acyl-group to the sn-1 position of sn-glycerol 3-phosphate to form 1-acyl-sn-glycerol 3-phosphate (lysophosphatidic acid or LPA). The next three steps are localized to the endoplasmic reticulum membrane. The enzyme 1-acyl-sn-glycerol-3-phosphate acyltransferase converts LPA into phosphatidic acid (1,2-diacyl-sn-glycerol 3-phosphate) by esterifying an acyl-group to the sn-2 position of the glycerol backbone. Next, magnesium-dependent phosphatidate phosphatase catalyzes the conversion of phosphatidic acid into diacylglycerol. Last, the enzyme diacylglycerol O-acyltransferase synthesizes triacylglycerol from diacylglycerol and a fatty acyl-CoA.

Reactions among these elements:
1. Dihydroxyacetone phosphate + NADH => Glycerol 3-phosphate + NAD; enzyme: Glycerol-3-phosphate dehydrogenase [NAD(+)], cytoplasmic (GPD1)
2. Pentadecanoyl-CoA + Glycerol 3-phosphate => Coenzyme A + LysoPA(15:0/0:0); enzyme: Glycerol-3-phosphate acyltransferase (GNPAT), glycerol-3-phosphate acyltransferase
3. LysoPA(15:0/0:0) + Tetracosanoyl-CoA   => Coenzyme A + PA(15:0/24:0); enzyme: 1-Acyl-sn-glycerol-3-phosphate acyltransferase (AGPAT1)
4. PA(15:0/24:0) + Water => DG(15:0/24:0/0:0) + Phosphate; enzyme: Phosphatidate phosphatase
5. DG(15:0/24:0/0:0) + Clupanodonoyl-CoA => TG(15:0/24:0/22:5(7Z,10Z,13Z,16Z,19Z)) + Coenzyme A; enzyme: Diacylglycerol O-acyltransferase

Proteins:
Glycerol-3-phosphate dehydrogenase [NAD(+)], cytoplasmic (GPD1, Q5EA88)

Metabolites:
Clupanodonoyl-CoA; Coenzyme A; DG(15:0/24:0/0:0); Dihydroxyacetone phosphate; Glycerol 3-phosphate; Hydrogen Ion; LysoPA(15:0/0:0); NAD; NADH; PA(15:0/24:0); Pentadecanoyl-CoA; Phosphate; Tetracosanoyl-CoA  ; TG(15:0/24:0/22:5(7Z,10Z,13Z,16Z,19Z)); Water

References:
PMID 16305752, PMID 16276094, PMID 11860120, PMID 19393038, PMID 11827942, PMID 12077321

Pathway: De Novo Triacylglycerol Biosynthesis TG(15:0/24:0/22:5(7Z,10Z,13Z,16Z,19Z)) (SMP0151500, PW153169)